One subsystem of EMBL GEMs Bacillus subtilis subsp subtilis str 168, a genome-scale metabolic model of Bacillus subtilis subsp subtilis str 168: 8 reactions and 5 genes.
The model file names no subsystems; reactions are grouped by the subsystem or pathway that their identifiers have in BiGG, VMH, KEGG or MetaCyc, so a group may be only a fragment of its pathway.

1. Murein polymerizing transglycosylase
   2 Undecaprenyl-diphospho-N-acetylmuramoyl-(N-acetylglucosamine)-L-ala-D-glu-meso-2,6-diaminopimeloyl-D-ala-D-ala [cytosol] → 2 H+ [cytosol] + 2 Undecaprenyl diphosphate [cytosol] + Two linked disacharide pentapeptide murein units (uncrosslinked, middle of chain) [periplasm]
   Genes: NP_389400.2 or NP_391631.2

2. Murein crosslinking transpeptidase 1A:(A2pm->D-ala) (periplasm)
   Two linked disacharide pentapeptide murein units (uncrosslinked, middle of chain) → D-Alanine + Two disacharide linked murein units, pentapeptide crosslinked tetrapeptide (A2pm->D-ala) (middle of chain)  (periplasm)
   Genes: NP_388295.1

3. Murein D,D-carboxypeptidase (murein5px4p) (periplasm), EC 3.4.16.4
   H2O + Two disacharide linked murein units, pentapeptide crosslinked tetrapeptide (A2pm->D-ala) (middle of chain) → D-Alanine + Two disacharide linked murein units, tetrapeptide corsslinked tetrapeptide (A2pm->D-ala) (middle of chain)  (periplasm)
   Genes: NP_387891.1 or NP_389717.1

4. Murein crosslinking transpeptidase 1B:(A2pm->A2pm) (periplasm)
   Two linked disacharide pentapeptide murein units (uncrosslinked, middle of chain) → D-Alanyl-D-alanine + Two disacharide linked murein units, pentapeptide corsslinked tripeptide (A2pm->A2pm) (middle of chain)  (periplasm)
   Genes: NP_388295.1

5. Murein L,D-carboxypeptidase (murein5px3p) (periplasm), EC 3.4.17.13
   H2O + Two disacharide linked murein units, pentapeptide corsslinked tripeptide (A2pm->A2pm) (middle of chain) → D-Alanyl-D-alanine + Two disacharide linked murein units, tripeptide crosslinked tripeptide (A2pm->A2pm) (middle of chain)  (periplasm)

6. Murein D,D-carboxypeptidase (murein5p5p) (periplasm), EC 3.4.16.4
   H2O + Two linked disacharide pentapeptide murein units (uncrosslinked, middle of chain) → D-Alanine + Two linked disacharide pentapeptide and tetrapeptide murein units (uncrosslinked, middle of chain)  (periplasm)
   Genes: NP_387891.1 or NP_389717.1

7. Murein D,D-carboxypeptidase (murein5p4p) (periplasm), EC 3.4.16.4
   H2O + Two linked disacharide pentapeptide and tetrapeptide murein units (uncrosslinked, middle of chain) → D-Alanine + Two linked disacharide tetrapeptide murein units (uncrosslinked, middle of chain)  (periplasm)
   Genes: NP_387891.1 or NP_389717.1

8. Murein L,D-carboxypeptidase (murein4p4p) (periplasm), EC 3.4.17.13
   H2O + Two linked disacharide tetrapeptide murein units (uncrosslinked, middle of chain) → D-Alanine + Two linked disacharide tetrapeptide and tripeptide murein units (uncrosslinked, middle of chain)  (periplasm)

Subsystem: Murein Biosynthesis